Pathway: Chloroalkane and chloroalkene degradation - Escherichia coli P12b
KEGG pathway elp00625
Organism: Escherichia coli P12b (Prokaryotes > Bacteria > Enterobacteria > Escherichia)
Derived from the reference map by orthology, which does not show that the pathway is active here.
Class: Metabolism > Xenobiotics biodegradation and metabolism

## Reactions
* trans-3-Chloro-2-propene-1-ol => trans-3-Chloroallyl aldehyde. trans-3-Chloro-2-propene-1-ol + NAD+ <=> trans-3-Chloroallyl aldehyde + NADH + H+ (R05233, EC 1.1.1.1). Catalysed by S-(hydroxymethyl)glutathione dehydrogenase / alcohol dehydrogenase: adhC (P12B_c0378); acetaldehyde dehydrogenase / alcohol dehydrogenase: adhE (P12B_c1899); alcohol dehydrogenase, propanol-preferring: adhP (P12B_c1651); alcohol dehydrogenase: adhB (P12B_c3718).
* cis-3-Chloro-2-propene-1-ol => cis-3-Chloroallyl aldehyde. cis-3-Chloro-2-propene-1-ol + NAD+ <=> cis-3-Chloroallyl aldehyde + NADH + H+ (R05234, EC 1.1.1.1). Catalysed by S-(hydroxymethyl)glutathione dehydrogenase / alcohol dehydrogenase: adhC; acetaldehyde dehydrogenase / alcohol dehydrogenase: adhE; alcohol dehydrogenase, propanol-preferring: adhP; alcohol dehydrogenase: adhB.
